Oxidative Phosphorylation in Hyphomicrobium denitrificans ATCC 51888
Subsystem of KBase model GCF_000143145.1, a genome-scale metabolic model of Hyphomicrobium denitrificans ATCC 51888. It holds 11 reactions and 20 genes.
The model file names no subsystems; reactions are grouped by the subsystem or pathway that their identifiers have in BiGG, VMH, KEGG or MetaCyc, so a group may be only a fragment of its pathway.

- 2 H+ [cytosol] + H2 [cytosol] + Ubiquinone-8 [cytosol] -> 2 H+ [extracellular space] + Ubiquinol-8 [cytosol]. hydrogenase (ubiquinone-8: 2 protons) (EC 1.18.99.1), encoded by HDEN_RS15545.
- FADH2 + Ubiquinone-8 -> FAD + H+ + Ubiquinol-8 in the cytosol. succinate dehyrdogenase, encoded by (HDEN_RS16015 and HDEN_RS16005) or HDEN_RS16025 or HDEN_RS16020.
- NADH + H+ + 2-Demethylmenaquinone 8 -> NAD + 2-Demethylmenaquinol 8 in the cytosol. quinone reductase (EC 1.6.5.2, 1.6.5.3), encoded by HDEN_RS01820.
- NADH [cytosol] + NADP [cytosol] + 2 H+ [extracellular space] <-> NAD [cytosol] + NADPH [cytosol] + 2 H+ [cytosol]. NAD(P) transhydrogenase (EC 1.6.1.1), encoded by HDEN_RS12985 and HDEN_RS12970 and HDEN_RS12980.
- L-Lactate + Ubiquinone-8 -> Pyruvate + Ubiquinol-8 in the cytosol. lactate oxidation (EC 1.1.2.3), encoded by HDEN_RS09000.
- 2 H+ [cytosol] + Nitrate [cytosol] + Ubiquinol-8 [cytosol] -> H2O [cytosol] + 2 H+ [extracellular space] + Nitrite [cytosol] + Ubiquinone-8 [cytosol]. Nitrate reductase (Ubiquinol-8) (EC 1.7.99.4), encoded by HDEN_RS14595 or (HDEN_RS04565 and HDEN_RS04570 and HDEN_RS04575 and HDEN_RS04560).
- 2 H+ [cytosol] + Nitrate [cytosol] + Menaquinol 8 [cytosol] <-> H2O [cytosol] + 2 H+ [extracellular space] + Nitrite [cytosol] + Menaquinone 8 [cytosol]. Nitrate reductase (Menaquinol-8), encoded by HDEN_RS14585 or HDEN_RS14595 or (HDEN_RS04565 and HDEN_RS04570 and HDEN_RS04575 and HDEN_RS04560).
- NADH + H+ + Menaquinone 8 -> NAD + Menaquinol 8 in the cytosol. NADH dehydrogenase (menaquinone-8 & 0 protons) (EC 1.6.5.3), encoded by HDEN_RS01820.
- 0.5 O2 [cytosol] + 2 H+ [cytosol] + Menaquinol 8 [cytosol] -> H2O [cytosol] + 2 H+ [extracellular space] + Menaquinone 8 [cytosol]. cytochrome oxidase bd (menaquinol-8: 2 protons), encoded by HDEN_RS12460 or HDEN_RS15545 or HDEN_RS12465 or HDEN_RS15550 or HDEN_RS16025.
- Glycerol-3-phosphate + Menaquinone 8 -> Glycerone-phosphate + Menaquinol 8 in the cytosol. glycerol-3-phosphate dehydrogenase (menaquinone-8) (EC 1.1.99.5), encoded by HDEN_RS17425.
- L-Lactate + Menaquinone 8 -> Pyruvate + Menaquinol 8 in the cytosol. L-Lactate dehydrogenase (menaquinone) (EC 1.1.2.3), encoded by HDEN_RS09000.

Genes: HDEN_RS15545, HDEN_RS16015, HDEN_RS16005, HDEN_RS16025, HDEN_RS16020, HDEN_RS01820, HDEN_RS12985, HDEN_RS12970, HDEN_RS12980, HDEN_RS09000, HDEN_RS17425, HDEN_RS14585, HDEN_RS14595, HDEN_RS04565, HDEN_RS04570, HDEN_RS04575, HDEN_RS04560, HDEN_RS12460, HDEN_RS12465, HDEN_RS15550